Pathway: Metabolic pathways - Salarchaeum sp. JOR-1 (part 3 of 5)
KEGG pathway salr01100
Organism: Salarchaeum sp. JOR-1 (Prokaryotes > Archaea > Methanobacteriota > Salarchaeum)
Derived from the reference map by orthology, which does not show that the pathway is active here.

[Siroheme biosynthesis, glutamyl-tRNA => siroheme (module M00846, partly present)]
Step 7: Precorrin 2 <=> Sirohydrochlorin. Precorrin 2 + NAD+ <=> Sirohydrochlorin + NADH + H+ (R03947, EC 1.3.1.76). Catalysed by precorrin-2 dehydrogenase: FQU85_06935.
Step 8: Sirohydrochlorin <=> Siroheme. Reaction R02864. No gene is listed for this step.

[PreQ1 biosynthesis, GTP => 7-Aminomethyl-7-deazaguanine (module M00988, partly present)]
Step 1: GTP <=> Formamidopyrimidine nucleoside triphosphate. GTP + H2O <=> Formamidopyrimidine nucleoside triphosphate (R00428, EC 3.5.4.16). Catalysed by GTP cyclohydrolase IA: FQU85_13130.
Step 2: Formamidopyrimidine nucleoside triphosphate <=> 2,5-Diaminopyrimidine nucleoside triphosphate. Formamidopyrimidine nucleoside triphosphate + H2O <=> 2,5-Diaminopyrimidine nucleoside triphosphate + Formate (R05046, EC 3.5.4.16). Catalysed by GTP cyclohydrolase IA: FQU85_13130.
Step 3: 2,5-Diaminopyrimidine nucleoside triphosphate <=> 2,5-Diamino-6-(5'-triphosphoryl-3',4'-trihydroxy-2'-oxopentyl)-amino-4-oxopyrimidine (R05048, EC 3.5.4.16). Catalysed by GTP cyclohydrolase IA: FQU85_13130.
Step 4: 2,5-Diamino-6-(5'-triphosphoryl-3',4'-trihydroxy-2'-oxopentyl)-amino-4-oxopyrimidine <=> 7,8-Dihydroneopterin 3'-triphosphate. 7,8-Dihydroneopterin 3'-triphosphate + H2O <=> 2,5-Diamino-6-(5'-triphosphoryl-3',4'-trihydroxy-2'-oxopentyl)-amino-4-oxopyrimidine (R04639, EC 3.5.4.16). Catalysed by GTP cyclohydrolase IA: FQU85_13130.
Step 5: 7,8-Dihydroneopterin 3'-triphosphate <=> 6-Carboxy-5,6,7,8-tetrahydropterin. 7,8-Dihydroneopterin 3'-triphosphate + H2O <=> 6-Carboxy-5,6,7,8-tetrahydropterin + Acetaldehyde + Triphosphate (R09959, EC 4.1.2.50). Catalysed by 6-pyruvoyltetrahydropterin/6-carboxytetrahydropterin synthase: FQU85_13140.
Step 6: 6-Carboxy-5,6,7,8-tetrahydropterin <=> 7-Carboxy-7-carbaguanine. 6-Carboxy-5,6,7,8-tetrahydropterin <=> 7-Carboxy-7-carbaguanine + Ammonia (R10002, EC 4.3.99.3). Catalysed by 7-carboxy-7-deazaguanine synthase: FQU85_13135.
Step 7: 7-Carboxy-7-carbaguanine <=> 7-Cyano-7-carbaguanine. 2 ATP + Ammonia + 7-Carboxy-7-carbaguanine <=> 2 AMP + 2 Diphosphate + 7-Cyano-7-carbaguanine (R09978, EC 6.3.4.20). Catalysed by 7-cyano-7-deazaguanine synthase: queC (FQU85_13125).
Step 8: 7-Cyano-7-carbaguanine <=> 7-Aminomethyl-7-carbaguanine. Reaction R07605. No gene is listed for this step.

[Formaldehyde assimilation, serine pathway (module M00346, partly present)]
Step 1: Glycine <=> L-Serine. 5,10-Methylenetetrahydrofolate + Glycine + H2O <=> Tetrahydrofolate + L-Serine (R00945, EC 2.1.2.1). Catalysed by glycine hydroxymethyltransferase: FQU85_12470.
Step 2: L-Serine <=> Hydroxypyruvate. L-Serine + Glyoxylate <=> Hydroxypyruvate + Glycine (R00588, EC 2.6.1.45). Catalysed by alanine-glyoxylate transaminase / serine-glyoxylate transaminase / serine-pyruvate transaminase: FQU85_12540.
Step 3: Hydroxypyruvate <=> D-Glycerate. Reaction R01388. No gene is listed for this step.
Step 4: D-Glycerate <=> 2-Phospho-D-glycerate. D-Glycerate + ATP <=> 2-Phospho-D-glycerate + ADP (R08572, EC 2.7.1.165). Catalysed by glycerate 2-kinase: FQU85_01925.
Step 5: 2-Phospho-D-glycerate <=> Phosphoenolpyruvate. Reaction R00658 (FQU85_08350), as in step 2 of module M00003.
Step 6: Phosphoenolpyruvate <=> Oxaloacetate. Reaction R00345. No gene is listed for this step.
Step 7: Oxaloacetate <=> (S)-Malate. Reaction R00342 (FQU85_04520), as in step 10 of module M00009.
Step 8: (S)-Malate <=> L-Malyl-CoA. Reaction R01256. No gene is listed for this step.
Step 9: L-Malyl-CoA <=> Glyoxylate. Reaction R00473 (FQU85_05715), as in step 5 of module M00012.
Step 10: Glyoxylate <=> Glycine. Reaction R00588 (FQU85_12540), as in step 2 of module M00346.

[Methylcitrate cycle (module M00982, partly present)]
Step 1: Oxaloacetate + Propanoyl-CoA <=> 2-Methylcitrate. 2-Methylcitrate + CoA <=> Propanoyl-CoA + Oxaloacetate + H2O (R00931, EC 2.3.3.5). Catalysed by 2-methylcitrate synthase: FQU85_05640.
Step 2: 2-Methylcitrate <=> 2-Methyl-trans-aconitate. Reaction R11263. No gene is listed for this step.
Step 3: 2-Methyl-trans-aconitate <=> (Z)-But-2-ene-1,2,3-tricarboxylate. Reaction R11264. No gene is listed for this step.
Step 4: (Z)-But-2-ene-1,2,3-tricarboxylate <=> (2S,3R)-3-Hydroxybutane-1,2,3-tricarboxylate. (2S,3R)-3-Hydroxybutane-1,2,3-tricarboxylate <=> (Z)-But-2-ene-1,2,3-tricarboxylate + H2O (R04425, EC 4.2.1.99). Catalysed by aconitate hydratase A / 2-methylisocitrate dehydratase: FQU85_03665.
Step 5: (2S,3R)-3-Hydroxybutane-1,2,3-tricarboxylate <=> Succinate. (2S,3R)-3-Hydroxybutane-1,2,3-tricarboxylate <=> Pyruvate + Succinate (R00409, EC 4.1.3.30). Catalysed by isocitrate/methylisocitrate lyase: FQU85_05720.
Step 6: Succinate <=> Fumarate. Reaction R02164 (FQU85_12125, FQU85_12130, sdhC, FQU85_12135), as in step 8 of module M00009.
Step 7: Fumarate <=> (S)-Malate. Reaction R01082 (FQU85_09380), as in step 9 of module M00009.
Step 8: (S)-Malate <=> Oxaloacetate. Reaction R00342 (FQU85_04520), as in step 10 of module M00009.

[Shikimate pathway, phosphoenolpyruvate + erythrose-4P => chorismate (module M00022, partly present)]
Step 1: Phosphoenolpyruvate + D-Erythrose 4-phosphate <=> 2-Dehydro-3-deoxy-D-arabino-heptonate 7-phosphate. Reaction R01826. No gene is listed for this step.
Step 2: 2-Dehydro-3-deoxy-D-arabino-heptonate 7-phosphate <=> 3-Dehydroquinate. Reaction R03083. No gene is listed for this step.
Step 3: 3-Dehydroquinate <=> 3-Dehydroshikimate. 3-Dehydroquinate <=> 3-Dehydroshikimate + H2O (R03084, EC 4.2.1.10). Catalysed by 3-dehydroquinate dehydratase I: FQU85_02180.
Step 4: 3-Dehydroshikimate <=> Shikimate. Shikimate + NADP+ <=> 3-Dehydroshikimate + NADPH + H+ (R02413, EC 1.1.1.25). Catalysed by shikimate dehydrogenase: FQU85_01840.
Step 5: Shikimate <=> Shikimate 3-phosphate. ATP + Shikimate <=> ADP + Shikimate 3-phosphate (R02412, EC 2.7.1.71). Catalysed by shikimate kinase: FQU85_11830.
Step 6: Shikimate 3-phosphate <=> 5-O-(1-Carboxyvinyl)-3-phosphoshikimate. Phosphoenolpyruvate + Shikimate 3-phosphate <=> Orthophosphate + 5-O-(1-Carboxyvinyl)-3-phosphoshikimate (R03460, EC 2.5.1.19). Catalysed by 3-phosphoshikimate 1-carboxyvinyltransferase: aroA (FQU85_07985).
Step 7: 5-O-(1-Carboxyvinyl)-3-phosphoshikimate <=> Chorismate. 5-O-(1-Carboxyvinyl)-3-phosphoshikimate <=> Chorismate + Orthophosphate (R01714, EC 4.2.3.5). Catalysed by chorismate synthase: aroC (FQU85_07995).

[Menaquinone biosynthesis, chorismate (+ polyprenyl-PP) => menaquinol (module M00116, partly present)]
Step 1: Chorismate <=> Isochorismate (R01717, EC 5.4.4.2). Catalysed by menaquinone-specific isochorismate synthase: FQU85_10115.
Step 2: Isochorismate <=> 2-Succinyl-5-enolpyruvyl-6-hydroxy-3-cyclohexene-1-carboxylate. Isochorismate + 2-Oxoglutarate <=> 2-Succinyl-5-enolpyruvyl-6-hydroxy-3-cyclohexene-1-carboxylate + CO2 (R08165, EC 2.2.1.9). Catalysed by 2-succinyl-5-enolpyruvyl-6-hydroxy-3-cyclohexene-1-carboxylate synthase: menD (FQU85_10120).
Step 3: 2-Succinyl-5-enolpyruvyl-6-hydroxy-3-cyclohexene-1-carboxylate <=> (1R,6R)-6-Hydroxy-2-succinylcyclohexa-2,4-diene-1-carboxylate. Reaction R08166. No gene is listed for this step.
Step 4: (1R,6R)-6-Hydroxy-2-succinylcyclohexa-2,4-diene-1-carboxylate <=> 2-Succinylbenzoate. Reaction R04031. No gene is listed for this step.
Step 5: 2-Succinylbenzoate <=> 2-Succinylbenzoyl-CoA. ATP + 2-Succinylbenzoate + CoA <=> AMP + Diphosphate + 2-Succinylbenzoyl-CoA (R04030, EC 6.2.1.26). Catalysed by o-succinylbenzoate---CoA ligase: menE (FQU85_10150).
Step 6: 2-Succinylbenzoyl-CoA <=> 1,4-Dihydroxy-2-naphthoyl-CoA. 2-Succinylbenzoyl-CoA <=> 1,4-Dihydroxy-2-naphthoyl-CoA + H2O (R07263, EC 4.1.3.36). Catalysed by naphthoate synthase: FQU85_10130.
Step 7: 1,4-Dihydroxy-2-naphthoyl-CoA <=> 1,4-Dihydroxy-2-naphthoate. Reaction R07262. No gene is listed for this step.
Step 8: 1,4-Dihydroxy-2-naphthoate + all-trans-Polyprenyl diphosphate <=> Demethylmenaquinol. all-trans-Polyprenyl diphosphate + 1,4-Dihydroxy-2-naphthoate <=> Demethylmenaquinol + Diphosphate + CO2 (R10757, EC 2.5.1.74). Catalysed by 1,4-dihydroxy-2-naphthoate polyprenyltransferase: FQU85_10140.
Step 9: Demethylmenaquinol <=> Menaquinol. Reaction R09736. No gene is listed for this step.

[Riboflavin biosynthesis, fungi, GTP => riboflavin/FMN/FAD (module M00911, partly present)]
Step 1: GTP <=> 2,5-Diamino-6-(5-phospho-D-ribosylamino)pyrimidin-4(3H)-one. Reaction R00425. No gene is listed for this step.
Step 2: 2,5-Diamino-6-(5-phospho-D-ribosylamino)pyrimidin-4(3H)-one => 2,5-Diamino-6-(5-phospho-D-ribitylamino)pyrimidin-4(3H)-one. 2,5-Diamino-6-(5-phospho-D-ribosylamino)pyrimidin-4(3H)-one + NADH + H+ <=> 2,5-Diamino-6-(5-phospho-D-ribitylamino)pyrimidin-4(3H)-one + NAD+ (R09375, EC 1.1.1.302). Catalysed by 2,5-diamino-6-(ribosylamino)-4(3H)-pyrimidinone 5'-phosphate reductase: FQU85_11885. Alternatively: 2,5-Diamino-6-(5-phospho-D-ribosylamino)pyrimidin-4(3H)-one + NADPH + H+ <=> 2,5-Diamino-6-(5-phospho-D-ribitylamino)pyrimidin-4(3H)-one + NADP+ (R09376, EC 1.1.1.302). Catalysed by 2,5-diamino-6-(ribosylamino)-4(3H)-pyrimidinone 5'-phosphate reductase: FQU85_11885.
Step 3: 2,5-Diamino-6-(5-phospho-D-ribitylamino)pyrimidin-4(3H)-one <=> 5-Amino-6-(5'-phospho-D-ribitylamino)uracil. Reaction R09377. No gene is listed for this step.
Step 4: 5-Amino-6-(5'-phospho-D-ribitylamino)uracil <=> 5-Amino-6-(1-D-ribitylamino)uracil. Reaction R07280. No gene is listed for this step.
Step 5: New starting compound: D-Ribulose 5-phosphate <=> L-3,4-Dihydroxybutan-2-one 4-phosphate. D-Ribulose 5-phosphate <=> L-3,4-Dihydroxybutan-2-one 4-phosphate + Formate (R07281, EC 4.1.99.12). Catalysed by 3,4-dihydroxy 2-butanone 4-phosphate synthase: ribB (FQU85_05565).
Step 6: 5-Amino-6-(1-D-ribitylamino)uracil + L-3,4-Dihydroxybutan-2-one 4-phosphate <=> 6,7-Dimethyl-8-(D-ribityl)lumazine. 5-Amino-6-(1-D-ribitylamino)uracil + L-3,4-Dihydroxybutan-2-one 4-phosphate <=> 6,7-Dimethyl-8-(D-ribityl)lumazine + 2 H2O + Orthophosphate (R04457, EC 2.5.1.78). Catalysed by 6,7-dimethyl-8-ribityllumazine synthase: FQU85_01760.
Step 7: 6,7-Dimethyl-8-(D-ribityl)lumazine <=> Riboflavin. 2 6,7-Dimethyl-8-(D-ribityl)lumazine <=> Riboflavin + 5-Amino-6-(1-D-ribitylamino)uracil (R00066, EC 2.5.1.9). Catalysed by riboflavin synthase: FQU85_03030.
Step 8: Riboflavin <=> FMN. Reaction R00549. No gene is listed for this step.
Step 9: FMN <=> FAD. ATP + FMN <=> Diphosphate + FAD (R00161, EC 2.7.7.2). Catalysed by FAD synthetase: FQU85_10565.

[Lysine biosynthesis, mediated by LysW, 2-aminoadipate => lysine (module M00031, partly present)]
Step 1: L-2-Aminoadipate <=> LysW-gamma-L-alpha-aminoadipate. Reaction R09775. No gene is listed for this step.
Step 2: LysW-gamma-L-alpha-aminoadipate <=> LysW-gamma-L-alpha-aminoadipyl 6-phosphate. LysW-gamma-L-alpha-aminoadipate + ATP <=> LysW-gamma-L-alpha-aminoadipyl 6-phosphate + ADP (R09776, EC 2.7.2.17). Catalysed by [amino group carrier protein]-L-2-aminoadipate/L-glutamate 6-kinase: FQU85_04725.
Step 3: LysW-gamma-L-alpha-aminoadipyl 6-phosphate <=> LysW-gamma-L-alpha-aminoadipate 6-semialdehyde. LysW-gamma-L-alpha-aminoadipyl 6-phosphate + NADPH + H+ <=> LysW-gamma-L-alpha-aminoadipate 6-semialdehyde + NADP+ + Orthophosphate (R09777, EC 1.2.1.103). Catalysed by [amino group carrier protein]-6-phospho-L-2-aminoadipate/5-phospho-L-glutamate reductase: FQU85_04730.
Step 4: LysW-gamma-L-alpha-aminoadipate 6-semialdehyde <=> LysW-gamma-L-lysine. LysW-gamma-L-alpha-aminoadipate 6-semialdehyde + L-Glutamate <=> LysW-gamma-L-lysine + 2-Oxoglutarate (R09778, EC 2.6.1.118). Catalysed by [amino-group carrier protein]-gamma-(L-lysyl/L-ornithyl)-L-glutamate aminotransferase: FQU85_04720.
Step 5: LysW-gamma-L-lysine <=> L-Lysine. LysW-gamma-L-lysine + H2O <=> L-Lysine + alpha-Aminoadipate carrier protein LysW (R09779, EC 3.5.1.130). Catalysed by [amino group carrier protein]-lysine/ornithine hydrolase: FQU85_04715.

[Guanine ribonucleotide biosynthesis, IMP => GDP,GTP (module M00050, partly present)]
Step 1: IMP <=> Xanthosine 5'-phosphate. IMP + NAD+ + H2O <=> Xanthosine 5'-phosphate + NADH + H+ (R01130, EC 1.1.1.205). Catalysed by IMP dehydrogenase: guaB (FQU85_10480).
Step 2: Xanthosine 5'-phosphate <=> GMP. ATP + Xanthosine 5'-phosphate + Ammonia <=> AMP + Diphosphate + GMP (R01230, EC 6.3.5.2). Catalysed by GMP synthase (glutamine-hydrolysing): FQU85_02495, FQU85_04300, guaA (FQU85_07140). Alternatively: ATP + Xanthosine 5'-phosphate + L-Glutamine + H2O <=> AMP + Diphosphate + GMP + L-Glutamate (R01231, EC 6.3.5.2). Catalysed by GMP synthase (glutamine-hydrolysing): FQU85_02495, FQU85_04300, guaA.
Step 3: GMP <=> GDP. Reaction R00332. No gene is listed for this step.
Step 4: GDP <=> GTP. ATP + GDP <=> ADP + GTP (R00330, EC 2.7.4.6). Catalysed by nucleoside-diphosphate kinase: FQU85_08270.

[Phenylalanine biosynthesis, chorismate => phenylpyruvate => phenylalanine (module M00024, partly present)]
Step 1: Chorismate <=> Prephenate (R01715, EC 5.4.99.5). Catalysed by chorismate mutase: FQU85_11825.
Step 2: Prephenate <=> Phenylpyruvate. Prephenate <=> Phenylpyruvate + H2O + CO2 (R01373, EC 4.2.1.51). Catalysed by prephenate dehydratase: pheA (FQU85_04000).
Step 3: Phenylpyruvate <=> L-Phenylalanine. L-Phenylalanine + 2-Oxoglutarate <=> Phenylpyruvate + L-Glutamate (R00694, EC 2.6.1.1, 2.6.1.9). Catalysed by aspartate aminotransferase: FQU85_01765, FQU85_01900, FQU85_11365; histidinol-phosphate aminotransferase: FQU85_10755.

[Tyrosine biosynthesis, chorismate => HPP => tyrosine (module M00025, partly present)]
Step 1: Chorismate <=> Prephenate. Reaction R01715 (FQU85_11825), as in step 1 of module M00024.
Step 2: Prephenate <=> 3-(4-Hydroxyphenyl)pyruvate. Prephenate + NAD+ <=> 3-(4-Hydroxyphenyl)pyruvate + CO2 + NADH + H+ (R01728, EC 1.3.1.12). Catalysed by prephenate dehydrogenase: FQU85_07965.
Step 3: 3-(4-Hydroxyphenyl)pyruvate <=> L-Tyrosine. L-Tyrosine + 2-Oxoglutarate <=> 3-(4-Hydroxyphenyl)pyruvate + L-Glutamate (R00734, EC 2.6.1.1, 2.6.1.9). Catalysed by aspartate aminotransferase: FQU85_01765, FQU85_01900, FQU85_11365; histidinol-phosphate aminotransferase: FQU85_10755.

[GABA (gamma-Aminobutyrate) shunt (module M00027, partly present)]
Step 1: L-Glutamate <=> 4-Aminobutanoate. Reaction R00261. No gene is listed for this step.
Step 2: 4-Aminobutanoate <=> Succinate semialdehyde. 4-Aminobutanoate + 2-Oxoglutarate <=> Succinate semialdehyde + L-Glutamate (R01648, EC 2.6.1.19). Catalysed by 4-aminobutyrate aminotransferase: FQU85_12415.
Step 3: Succinate semialdehyde <=> Succinate. Succinate semialdehyde + NAD+ + H2O <=> Succinate + NADH + H+ (R00713, EC 1.2.1.16). Catalysed by succinate-semialdehyde dehydrogenase / glutarate-semialdehyde dehydrogenase: FQU85_05520, FQU85_11730. Alternatively: Succinate semialdehyde + NADP+ + H2O <=> Succinate + NADPH + H+ (R00714, EC 1.2.1.16, 1.2.1.79). Catalysed by succinate-semialdehyde dehydrogenase / glutarate-semialdehyde dehydrogenase: FQU85_05520, FQU85_11730.

[Methionine degradation (module M00035, partly present)]
Step 1: L-Methionine <=> S-Adenosyl-L-methionine. Orthophosphate + Diphosphate + S-Adenosyl-L-methionine <=> ATP + L-Methionine + H2O (R00177, EC 2.5.1.6). Catalysed by S-adenosylmethionine synthetase: FQU85_12080.
Step 2: S-Adenosyl-L-methionine <=> S-Adenosyl-L-homocysteine. S-Adenosyl-L-methionine + DNA cytosine <=> S-Adenosyl-L-homocysteine + 5-Methylcytosine in DNA (R04858, EC 2.1.1.37). Catalysed by DNA (cytosine-5)-methyltransferase 1: dcm (FQU85_01400).
Step 3: S-Adenosyl-L-homocysteine <=> L-Homocysteine. S-Adenosyl-L-homocysteine + H2O <=> Adenosine + L-Homocysteine (R00192, EC 3.13.2.1). Catalysed by adenosylhomocysteinase: FQU85_04150.
Step 4: L-Serine + L-Homocysteine <=> L-Cystathionine. Reaction R01290. No gene is listed for this step.

[Non-phosphorylative Entner-Doudoroff pathway, gluconate/galactonate => glycerate (module M00309, partly present)]
Step 1: D-Gluconic acid <=> 2-Dehydro-3-deoxy-D-gluconate. D-Gluconic acid <=> 2-Dehydro-3-deoxy-D-gluconate + H2O (R01538, EC 4.2.1.140). Catalysed by gluconate/galactonate dehydratase: FQU85_02870.
Step 2: 2-Dehydro-3-deoxy-D-gluconate <=> D-Glyceraldehyde + Pyruvate. Reaction R08570. No gene is listed for this step.
Step 3: New starting compound: D-Galactonate <=> 2-Dehydro-3-deoxy-D-galactonate. D-Galactonate <=> 2-Dehydro-3-deoxy-D-galactonate + H2O (R03033, EC 4.2.1.140). Catalysed by gluconate/galactonate dehydratase: FQU85_02870.
Step 4: 2-Dehydro-3-deoxy-D-galactonate <=> D-Glyceraldehyde + Pyruvate. Reaction R10616. No gene is listed for this step.
Step 5: D-Glyceraldehyde <=> D-Glycerate. D-Glyceraldehyde + H2O + Oxidized ferredoxin <=> D-Glycerate + H+ + Reduced ferredoxin (R08571, EC 1.2.7.5). Catalysed by aldehyde:ferredoxin oxidoreductase: FQU85_00725, FQU85_11015.

[C1-unit interconversion, prokaryotes (module M00140, partly present)]
Step 1: Tetrahydrofolate <=> 5,10-Methylenetetrahydrofolate. Reaction R00945 (FQU85_12470), as in step 1 of module M00346.
Step 2: 5,10-Methylenetetrahydrofolate <=> 5,10-Methenyltetrahydrofolate. 5,10-Methylenetetrahydrofolate + NADP+ <=> 5,10-Methenyltetrahydrofolate + NADPH (R01220, EC 1.5.1.5). Catalysed by methylenetetrahydrofolate dehydrogenase (NADP+) / methenyltetrahydrofolate cyclohydrolase: FQU85_12465.
Step 3: 5,10-Methenyltetrahydrofolate <=> 10-Formyltetrahydrofolate. 5,10-Methenyltetrahydrofolate + H2O <=> 10-Formyltetrahydrofolate + H+ (R01655, EC 3.5.4.9). Catalysed by methylenetetrahydrofolate dehydrogenase (NADP+) / methenyltetrahydrofolate cyclohydrolase: FQU85_12465.
Step 4: 10-Formyltetrahydrofolate <=> Tetrahydrofolate. Reaction R00943. No gene is listed for this step.

[Pentose phosphate pathway, oxidative phase, glucose-6P => ribulose-5P (module M00006, partly present)]
Step 1: beta-D-Glucose 6-phosphate <=> D-Glucono-1,5-lactone 6-phosphate. beta-D-Glucose 6-phosphate + NAD+ <=> D-Glucono-1,5-lactone 6-phosphate + NADH + H+ (R10907, EC 1.1.1.388). Catalysed by NAD+ dependent glucose-6-phosphate dehydrogenase: FQU85_02990.
Step 2: D-Glucono-1,5-lactone 6-phosphate <=> 6-Phospho-D-gluconate. Reaction R02035. No gene is listed for this step.
Step 3: 6-Phospho-D-gluconate <=> D-Ribulose 5-phosphate. 6-Phospho-D-gluconate + NADP+ <=> D-Ribulose 5-phosphate + CO2 + NADPH + H+ (R01528, EC 1.1.1.44). Catalysed by 6-phosphogluconate dehydrogenase: gnd (FQU85_03710). Alternatively: 6-Phospho-D-gluconate + NAD+ <=> D-Ribulose 5-phosphate + CO2 + NADH + H+ (R10221, EC 1.1.1.343). Catalysed by 6-phosphogluconate dehydrogenase: gnd.

[Isoleucine biosynthesis, pyruvate => 2-oxobutanoate (module M00535, partly present)]
Step 1: Pyruvate <=> (R)-2-Methylmalate. Reaction R07399. No gene is listed for this step.
Step 2: (R)-2-Methylmalate <=> 2-Methylmaleate. (R)-2-Methylmalate <=> 2-Methylmaleate + H2O (R03896, EC 4.2.1.35). Catalysed by 3-isopropylmalate/(R)-2-methylmalate dehydratase large subunit: leuC; 3-isopropylmalate/(R)-2-methylmalate dehydratase small subunit: leuD.
Step 3: 2-Methylmaleate <=> D-erythro-3-Methylmalate. 2-Methylmaleate + H2O <=> D-erythro-3-Methylmalate (R03898, EC 4.2.1.35). Catalysed by 3-isopropylmalate/(R)-2-methylmalate dehydratase large subunit: leuC; 3-isopropylmalate/(R)-2-methylmalate dehydratase small subunit: leuD.
Step 4: D-erythro-3-Methylmalate <=> 2-Oxobutanoate. 2-Oxobutanoate + CO2 + NADH + H+ <=> D-erythro-3-Methylmalate + NAD+ (R00994, EC 1.1.1.85). Catalysed by 3-isopropylmalate dehydrogenase: FQU85_01035.

[Proline metabolism (module M00972, partly present)]
Step 1: L-Ornithine <=> L-Glutamate 5-semialdehyde. Reaction R00667. No gene is listed for this step.
Step 2: L-Glutamate 5-semialdehyde <=> (S)-1-Pyrroline-5-carboxylate. L-Glutamate 5-semialdehyde <=> (S)-1-Pyrroline-5-carboxylate + H2O (R03314). Non-enzymatic.
Step 3: (S)-1-Pyrroline-5-carboxylate <=> L-Proline. L-Proline + NAD+ <=> (S)-1-Pyrroline-5-carboxylate + NADH + H+ (R01248, EC 1.5.1.2). Catalysed by pyrroline-5-carboxylate reductase: proC. Alternatively: Reaction R01251 (proC), as in step 4 of module M00015.
Step 4: L-Proline <=> (S)-1-Pyrroline-5-carboxylate. L-Proline + Quinone <=> (S)-1-Pyrroline-5-carboxylate + Hydroquinone (R01253, EC 1.5.5.2). Catalysed by proline dehydrogenase: FQU85_05580, FQU85_11125.

[Thiamine salvage pathway, HMP/HET => TMP (module M00899, partly present)]
Step 1: 5-(2-Hydroxyethyl)-4-methylthiazole <=> 4-Methyl-5-(2-phosphooxyethyl)thiazole. Reaction R04448. No gene is listed for this step.
Step 2: New starting compound: 4-Amino-5-hydroxymethyl-2-methylpyrimidine <=> 4-Amino-2-methyl-5-(phosphooxymethyl)pyrimidine. ATP + 4-Amino-5-hydroxymethyl-2-methylpyrimidine <=> ADP + 4-Amino-2-methyl-5-(phosphooxymethyl)pyrimidine (R03471, EC 2.7.1.49). Catalysed by hydroxymethylpyrimidine kinase / phosphomethylpyrimidine kinase / thiamine-phosphate diphosphorylase: thiD.
Step 3: 4-Amino-2-methyl-5-(phosphooxymethyl)pyrimidine <=> 4-Amino-5-hydroxymethyl-2-methylpyrimidine diphosphate. Reaction R04509 (thiD), as in step 4 of module M00896.
Step 4: 4-Amino-5-hydroxymethyl-2-methylpyrimidine diphosphate + 4-Methyl-5-(2-phosphooxyethyl)thiazole <=> Thiamin monophosphate. 4-Amino-5-hydroxymethyl-2-methylpyrimidine diphosphate + 4-Methyl-5-(2-phosphooxyethyl)thiazole <=> Diphosphate + Thiamin monophosphate (R03223, EC 2.5.1.3). Catalysed by hydroxymethylpyrimidine kinase / phosphomethylpyrimidine kinase / thiamine-phosphate diphosphorylase: thiD.

[UDP-GalNAcA biosynthesis, UDP-GlcNAc => UDP-GalNAcA (module M01036, partly present)]
Step 1: UDP-N-acetyl-alpha-D-glucosamine <=> UDP-N-acetyl-2-amino-2-deoxy-D-glucuronate. UDP-N-acetyl-alpha-D-glucosamine + 2 NAD+ + H2O <=> UDP-N-acetyl-2-amino-2-deoxy-D-glucuronate + 2 NADH + 2 H+ (R00421, EC 1.1.1.136). Catalysed by UDP-N-acetyl-D-glucosamine dehydrogenase: FQU85_07860.
Step 2: UDP-N-acetyl-2-amino-2-deoxy-D-glucuronate <=> UDP-N-acetyl-D-galactosaminuronic acid (R08706, EC 5.1.3.45). Catalysed by UDP-N-acetylglucosamine/UDP-N-acetyl-alpha-D-glucosaminouronate 4-epimerase: FQU85_07855.
Step 3: From the substrate of step 1: UDP-N-acetyl-alpha-D-glucosamine <=> UDP-N-acetyl-D-galactosamine (R00418, EC 5.1.3.7). Catalysed by UDP-N-acetylglucosamine/UDP-N-acetyl-alpha-D-glucosaminouronate 4-epimerase: FQU85_07855.
Step 4: UDP-N-acetyl-D-galactosamine <=> UDP-N-acetyl-D-galactosaminuronic acid. Reaction R06894. No gene is listed for this step.

[UDP-GalNAc biosynthesis, Fru-6P => UDP-GalNAc (module M01002, partly present)]
Step 1: D-Fructose 6-phosphate <=> D-Glucosamine 6-phosphate. Reaction R00768 (glmS), as in step 1 of module M00909.
Step 2: D-Glucosamine 6-phosphate <=> D-Galactosamine 6-phosphate. Reaction R12220. No gene is listed for this step.
Step 3: D-Galactosamine 6-phosphate <=> alpha-D-Galactosamine 1-phosphate. Reaction R12221. No gene is listed for this step.
Step 4: alpha-D-Galactosamine 1-phosphate <=> N-Acetyl-alpha-D-galactosamine 1-phosphate. Acetyl-CoA + alpha-D-Galactosamine 1-phosphate <=> CoA + N-Acetyl-alpha-D-galactosamine 1-phosphate (R12242, EC 2.3.1.276). Catalysed by UDP-N-acetylglucosamine diphosphorylase / glucose-1-phosphate thymidylyltransferase / UDP-N-acetylgalactosamine diphosphorylase / glucosamine-1-phosphate N-acetyltransferase / galactosamine-1-phosphate N-acetyltransferase: FQU85_07715.
Step 5: N-Acetyl-alpha-D-galactosamine 1-phosphate <=> UDP-N-acetyl-D-galactosamine. UTP + N-Acetyl-alpha-D-galactosamine 1-phosphate <=> Diphosphate + UDP-N-acetyl-D-galactosamine (R10183, EC 2.7.7.83). Catalysed by UDP-N-acetylglucosamine diphosphorylase / glucose-1-phosphate thymidylyltransferase / UDP-N-acetylgalactosamine diphosphorylase / glucosamine-1-phosphate N-acetyltransferase / galactosamine-1-phosphate N-acetyltransferase: FQU85_07715.

[Serine biosynthesis, glycerate-3P => serine (module M00020, partly present)]
Step 1: 3-Phospho-D-glycerate <=> 3-Phosphonooxypyruvate. 3-Phospho-D-glycerate + NAD+ <=> 3-Phosphonooxypyruvate + NADH + H+ (R01513, EC 1.1.1.95). Catalysed by D-3-phosphoglycerate dehydrogenase / 2-oxoglutarate reductase: FQU85_04695, FQU85_10720.
Step 2: 3-Phosphonooxypyruvate <=> O-Phospho-L-serine. Reaction R04173. No gene is listed for this step.
Step 3: O-Phospho-L-serine <=> L-Serine. O-Phospho-L-serine + H2O <=> L-Serine + Orthophosphate (R00582, EC 3.1.3.3). Catalysed by phosphoserine phosphatase: serB (FQU85_04925).

[Polyamine biosynthesis, arginine => agmatine => putrescine => spermidine (module M00133, partly present)]
Step 1: L-Arginine <=> Agmatine. L-Arginine <=> Agmatine + CO2 (R00566, EC 4.1.1.19). Catalysed by arginine decarboxylase: FQU85_06125.
Step 2: Agmatine <=> Putrescine. Agmatine + H2O <=> Putrescine + Urea (R01157, EC 3.5.3.11). Catalysed by agmatinase: speB (FQU85_06885).
Step 3: New starting compound: S-Adenosyl-L-methionine <=> S-Adenosylmethioninamine. Reaction R00178. No gene is listed for this step.
Step 4: S-Adenosylmethioninamine + Putrescine <=> Spermidine. Reaction R01920. No gene is listed for this step.

[Heme biosynthesis, archaea, siroheme => heme (module M00847, partly present)]
Step 1: Siroheme <=> 12,18-Didecarboxysiroheme. Siroheme <=> 12,18-Didecarboxysiroheme + 2 CO2 (R12000, EC 4.1.1.111). Catalysed by siroheme decarboxylase: FQU85_06540, FQU85_06940.
Step 2: 12,18-Didecarboxysiroheme <=> Fe-coproporphyrin III. Reaction R12001. No gene is listed for this step.
Step 3: Fe-coproporphyrin III <=> Heme. Fe-coproporphyrin III + 2 Hydrogen peroxide <=> Heme + 2 CO2 + 4 H2O (R11522, EC 1.3.98.5). Catalysed by hydrogen peroxide-dependent heme synthase: FQU85_06030.

[Lipoic acid biosynthesis, plants and bacteria, octanoyl-ACP => dihydrolipoyl-E2/H (module M00881, partly present)]
Step 1: Octanoyl-[acp] <=> [Lipoyl-carrier protein E2]-N6-octanoyl-L-lysine. Reaction R12427. No gene is listed for this step.
Step 2: [Lipoyl-carrier protein E2]-N6-octanoyl-L-lysine <=> Enzyme N6-(dihydrolipoyl)lysine. [Lipoyl-carrier protein E2]-N6-octanoyl-L-lysine + [Fe-S] cluster scaffold protein carrying a [4Fe-4S]2+ cluster + 2 S-Adenosyl-L-methionine + 2 Reduced [2Fe-2S] ferredoxin + 8 H+ <=> Enzyme N6-(dihydrolipoyl)lysine + [Fe-S] cluster scaffold protein + 2 Hydrogen sulfide + 4 Fe2+ + 2 L-Methionine + 2 5'-Deoxyadenosine + 2 Oxidized [2Fe-2S] ferredoxin (R12423, EC 2.8.1.8). Catalysed by lipoyl synthase: lipA (FQU85_03975).
Step 3: From the substrate of step 1: Octanoyl-[acp] <=> [Glycine cleavage system H]-N6-octanoyl-L-lysine. Reaction R12428. No gene is listed for this step.
Step 4: [Glycine cleavage system H]-N6-octanoyl-L-lysine <=> Dihydrolipoylprotein. [Glycine cleavage system H]-N6-octanoyl-L-lysine + [Fe-S] cluster scaffold protein carrying a [4Fe-4S]2+ cluster + 2 S-Adenosyl-L-methionine + 2 Reduced [2Fe-2S] ferredoxin + 8 H+ <=> Dihydrolipoylprotein + [Fe-S] cluster scaffold protein + 2 Hydrogen sulfide + 4 Fe2+ + 2 L-Methionine + 2 5'-Deoxyadenosine + 2 Oxidized [2Fe-2S] ferredoxin (R12424, EC 2.8.1.8). Catalysed by lipoyl synthase: lipA.

[GDP-Man biosynthesis, Man => GDP-Man (module M01015, partly present)]
Step 1: D-Mannose <=> D-Mannose 6-phosphate. Reaction R01326. No gene is listed for this step.
Step 2: D-Mannose 6-phosphate <=> D-Mannose 1-phosphate (R01818, EC 5.4.2.8). Catalysed by phosphomannomutase / phosphoglucomutase: glmM (FQU85_05235).
Step 3: D-Mannose 1-phosphate <=> GDP-mannose. GTP + D-Mannose 1-phosphate <=> Diphosphate + GDP-mannose (R00885, EC 2.7.7.13). Catalysed by mannose-1-phosphate guanylyltransferase: FQU85_05385.

[Further reactions]
- Acetoacetyl-[acp] <=> (3R)-3-Hydroxybutanoyl-[acyl-carrier protein]. (3R)-3-Hydroxybutanoyl-[acyl-carrier protein] + NADP+ <=> Acetoacetyl-[acp] + NADPH + H+ (R04533, EC 1.1.1.100). Catalysed by 3-oxoacyl-[acyl-carrier protein] reductase: FQU85_02855, FQU85_03065.
- 3-Oxohexanoyl-[acp] <=> (3R)-3-Hydroxyhexanoyl-[acyl-carrier protein]. (3R)-3-Hydroxyhexanoyl-[acyl-carrier protein] + NADP+ <=> 3-Oxohexanoyl-[acp] + NADPH + H+ (R04953, EC 1.1.1.100). Catalysed by 3-oxoacyl-[acyl-carrier protein] reductase: FQU85_02855, FQU85_03065.
- 3-Oxooctanoyl-[acp] <=> (3R)-3-Hydroxyoctanoyl-[acyl-carrier protein]. (3R)-3-Hydroxyoctanoyl-[acyl-carrier protein] + NADP+ <=> 3-Oxooctanoyl-[acp] + NADPH + H+ (R04536, EC 1.1.1.100). Catalysed by 3-oxoacyl-[acyl-carrier protein] reductase: FQU85_02855, FQU85_03065.
- 3-Oxodecanoyl-[acp] <=> (3R)-3-Hydroxydecanoyl-[acyl-carrier protein]. (3R)-3-Hydroxydecanoyl-[acyl-carrier protein] + NADP+ <=> 3-Oxodecanoyl-[acp] + NADPH (R04534, EC 1.1.1.100). Catalysed by 3-oxoacyl-[acyl-carrier protein] reductase: FQU85_02855, FQU85_03065.
- 3-Oxododecanoyl-[acp] <=> (3R)-3-Hydroxydodecanoyl-[acyl-carrier protein]. (3R)-3-Hydroxydodecanoyl-[acyl-carrier protein] + NADP+ <=> 3-Oxododecanoyl-[acp] + NADPH + H+ (R04964, EC 1.1.1.100). Catalysed by 3-oxoacyl-[acyl-carrier protein] reductase: FQU85_02855, FQU85_03065.
- 3-Oxotetradecanoyl-[acp] <=> (3R)-3-Hydroxytetradecanoyl-[acyl-carrier protein]. (3R)-3-Hydroxytetradecanoyl-[acyl-carrier protein] + NADP+ <=> 3-Oxotetradecanoyl-[acp] + NADPH + H+ (R04566, EC 1.1.1.100). Catalysed by 3-oxoacyl-[acyl-carrier protein] reductase: FQU85_02855, FQU85_03065.
- 3-Oxohexadecanoyl-[acp] <=> (3R)-3-Hydroxypalmitoyl-[acyl-carrier protein]. (3R)-3-Hydroxypalmitoyl-[acyl-carrier protein] + NADP+ <=> 3-Oxohexadecanoyl-[acp] + NADPH + H+ (R04543, EC 1.1.1.100). Catalysed by 3-oxoacyl-[acyl-carrier protein] reductase: FQU85_02855, FQU85_03065.
- Acetyl-CoA <=> Malonyl-CoA. ATP + Acetyl-CoA + HCO3- <=> ADP + Orthophosphate + Malonyl-CoA (R00742, EC 6.4.1.2). Catalysed by acetyl-CoA/propionyl-CoA/long-chain acyl-CoA carboxylase, biotin carboxylase, biotin carboxyl carrier protein: FQU85_12655; acetyl-CoA/propionyl-CoA carboxylase carboxyl transferase subunit: FQU85_12665; acetyl-CoA/propionyl-CoA carboxylase, PccX subunit: FQU85_12660.
- trans,trans-Farnesyl diphosphate <=> Presqualene diphosphate. 2 trans,trans-Farnesyl diphosphate <=> Diphosphate + Presqualene diphosphate (R00702, EC 2.5.1.21). Catalysed by farnesyl-diphosphate farnesyltransferase: FQU85_01560.
- Presqualene diphosphate <=> Squalene. Presqualene diphosphate + NADPH + H+ <=> Diphosphate + Squalene + NADP+ (R02872, EC 2.5.1.21). Catalysed by farnesyl-diphosphate farnesyltransferase: FQU85_01560.
- 3-Oxo-OPC8-CoA <=> OPC6-CoA. OPC6-CoA + Acetyl-CoA <=> CoA + 3-Oxo-OPC8-CoA (R07891, EC 2.3.1.16). Catalysed by acetyl-CoA acyltransferase: FQU85_05845.
- 3-Oxo-OPC6-CoA <=> OPC4-CoA. OPC4-CoA + Acetyl-CoA <=> CoA + 3-Oxo-OPC6-CoA (R07895, EC 2.3.1.16). Catalysed by acetyl-CoA acyltransferase: FQU85_05845.
- 3-Oxo-OPC4-CoA <=> (+)-7-Isojasmonic acid CoA. (+)-7-Isojasmonic acid CoA + Acetyl-CoA <=> CoA + 3-Oxo-OPC4-CoA (R07899, EC 2.3.1.16). Catalysed by acetyl-CoA acyltransferase: FQU85_05845.
- Pyruvate <=> Phosphoenolpyruvate. ATP + Pyruvate + H2O <=> AMP + Phosphoenolpyruvate + Orthophosphate (R00199, EC 2.7.9.2). Catalysed by pyruvate, water dikinase: ppsA (FQU85_02080).
- (R)-3-Hydroxybutanoyl-CoA <=> Crotonoyl-CoA. (R)-3-Hydroxybutanoyl-CoA <=> Crotonoyl-CoA + H2O (R03027, EC 4.2.1.55). Catalysed by 3-hydroxybutyryl-CoA dehydratase: FQU85_00155.
- (2S)-Ethylmalonyl-CoA <=> (2R)-Ethylmalonyl-CoA (R09979, EC 5.1.99.1). Catalysed by methylmalonyl-CoA/ethylmalonyl-CoA epimerase: mce.
- 2-Oxoglutarate <=> L-Glutamate. L-Glutamate + NADP+ + H2O <=> 2-Oxoglutarate + Ammonia + NADPH + H+ (R00248, EC 1.4.1.3). Catalysed by glutamate dehydrogenase (NAD(P)+): FQU85_00390, FQU85_01265, FQU85_10830.
